Amino sugar and nucleotide sugar metabolism in an organism or community that the file does not name
Subsystem of modelColonErrors (franciscozorrilla/Chalmers-iGEM2018), a genome-scale metabolic model of an organism or community that the file does not name. It holds 27 reactions.

1. HMR_3986
   2 chitin-component + H2O => chitobiose  (extracellular)

2. HMR_3988, EC 3.2.1.52
   chitobiose + H2O => 2 N-acetylglucosamine  (lysosome)

3. UDP-D-Glucuronate Carboxy-Lyase (UDP-D-Xylose-Forming) (HMR_4124), EC 4.1.1.35
   UDP-glucuronate => CO2 + UDP-xylose  (endoplasmic reticulum)

4. HMR_4159, EC 5.1.3.7
   UDP-N-acetyl-D-galactosamine <=> UDP-N-acetylglucosamine  (cytosol)

5. HMR_4526, EC 5.1.3.14
   H2O + UDP-N-acetylglucosamine => N-acetyl-D-mannosamine + UDP  (cytosol)

6. HMR_4527, EC 5.1.3.8
   N-acetyl-D-mannosamine <=> N-acetylglucosamine  (cytosol)

7. HMR_4524, EC 2.7.1.59
   ATP + N-acetylglucosamine => ADP + N-acetylglucosamine-6-phosphate  (cytosol)

8. HMR_4629, EC 3.5.1.25
   H2O + N-acetylglucosamine-6-phosphate => acetate + glucosamine-6-phosphate  (cytosol)

9. HMR_4299, EC 3.5.99.6
   glucosamine-6-phosphate + H2O => fructose-6-phosphate + NH3  (cytosol)

10. HMR_4300, EC 2.6.1.16
   fructose-6-phosphate + glutamine => glucosamine-6-phosphate + glutamate  (cytosol)

11. HMR_4628, EC 2.3.1.4
   acetyl-CoA + glucosamine-6-phosphate => CoA + N-acetylglucosamine-6-phosphate  (cytosol)

12. HMR_4631, EC 5.4.2.3
   N-acetylglucosamine-6-phosphate => N-acetylglucosamine-1-phosphate  (cytosol)

13. HMR_4158, EC 2.7.7.23
   N-acetylglucosamine-1-phosphate + UTP => PPi + UDP-N-acetylglucosamine  (cytosol)

14. HMR_4528, EC 2.7.1.60
   ATP + N-acetyl-D-mannosamine => ADP + N-acetylmannosamine-6-phosphate  (cytosol)

15. HMR_4529, EC 2.5.1.56, 2.5.1.57
   H2O + N-acetylmannosamine-6-phosphate + PEP => N-acetylneuraminate-9-phosphate + Pi  (cytosol)

16. HMR_4530, EC 3.1.3.29
   H2O + N-acetylneuraminate-9-phosphate => N-acetylneuraminate + Pi  (cytosol)

17. HMR_4531, EC 1.14.18.2
   H+ + N-acetylneuraminate + NADH + O2 => H2O + NAD+ + neungc  (cytosol)

18. HMR_4532, EC 2.7.7.43
   CTP + neungc => CMP-neuNGc + PPi  (cytosol)

19. HMR_8377, EC 2.7.7.43
   CTP + N-acetylneuraminate => CMP-N-acetylneuraminate + PPi  (cytosol)

20. HMR_4494, EC 2.7.1.1
   ATP + glucosamine => ADP + glucosamine-6-phosphate  (cytosol)

21. HMR_4525, EC 5.1.3.14
   H2O + UDP-N-acetylglucosamine => N-acetyl-D-mannosamine + UDP  (endoplasmic reticulum)

22. HMR_4536, EC 2.7.7.43
   CTP + N-acetylneuraminate => CMP-N-acetylneuraminate + PPi  (nucleus)

23. HMR_7696
   dTTP + glucose-1-phosphate => dTDP-glucose + PPi  (cytosol)

24. HMR_7697, EC 4.2.1.46
   dTDP-glucose => 4,6-dideoxy-4-oxo-dTDP-D-glucose + H2O  (cytosol)

25. HMR_8371
   H2O + mannose-6-phosphate + PEP => 3-deoxy-D-glycero-D-galacto-2-nonulosonic acid-9-phosphate + Pi  (cytosol)

26. HMR_8375, EC 3.2.1.14, 3.2.1.17
   chitin-component + H2O => N-acetylglucosamine  (cytosol)

27. HMR_8672, EC 4.1.1.35
   UDP-glucuronate => CO2 + UDP-xylose  (Golgi apparatus)